# Cardiolipin Biosynthesis CL(a-15:0/i-17:0/i-17:0/i-17:0) (SMP0454792)

Organism: Homo sapiens
Category: Metabolite Pathway / Metabolic

## Description
Cardiolipin (CL) is an important component of the inner mitochondrial membrane where it constitutes about 20% of the total lipid composition. It is essential for the optimal function of numerous enzymes that are involved in mitochondrial energy metabolism (Wikipedia). Cardiolipin biosynthesis occurs mainly in the mitochondria, but there also exists an alternative synthesis route for CDP-diacylglycerol that takes place in the endoplasmic reticulum. This second route may supplement this pathway. All membrane-localized enzymes are coloured dark green in the image. First, dihydroxyacetone phosphate (or glycerone phosphate) from glycolysis is used by the cytosolic enzyme glycerol-3-phosphate dehydrogenase [NAD(+)] to synthesize sn-glycerol 3-phosphate. Second, the mitochondrial outer membrane enzyme glycerol-3-phosphate acyltransferase esterifies an acyl-group to the sn-1 position of sn-glycerol 3-phosphate to form 1-acyl-sn-glycerol 3-phosphate (lysophosphatidic acid or LPA). Third, the enzyme 1-acyl-sn-glycerol-3-phosphate acyltransferase converts LPA into phosphatidic acid (PA or 1,2-diacyl-sn-glycerol 3-phosphate) by esterifying an acyl-group to the sn-2 position of the glycerol backbone. PA is then transferred to the inner mitochondrial membrane to continue cardiolipin synthesis. Fourth, magnesium-dependent phosphatidate cytidylyltransferase catalyzes the conversion of PA into CDP-diacylglycerol. Fifth, CDP-diacylglycerol--glycerol-3-phosphate 3-phosphatidyltransferase synthesizes phosphatidylglycerophosphate (PGP). Sixth, phosphatidylglycerophosphatase and protein-tyrosine phosphatase dephosphorylates PGP to form phosphatidylglycerol (PG). Last, cardiolipin synthase catalyzes the synthesis of cardiolipin by transferring a phosphatidyl group from a second CDP-diacylglycerol to PG. It requires a divalent metal cation cofactor.

## Reactions among these elements
1. Dihydroxyacetone phosphate + NADH => Glycerol 3-phosphate + NAD; enzyme: Glycerol-3-phosphate dehydrogenase [NAD(+)], cytoplasmic (GPD1)

## Proteins
Glycerol-3-phosphate dehydrogenase [NAD(+)], cytoplasmic (GPD1, P21695); 1-Acyl-sn-glycerol-3-phosphate acyltransferase epsilon (AGPAT5, Q9NUQ2); Phosphatidate cytidylyltransferase 2 (CDS2, O95674); CDP-diacylglycerol--glycerol-3-phosphate 3-phosphatidyltransferase, mitochondrial (PGS1, Q32NB8); Phosphatidylglycerophosphatase and protein-tyrosine phosphatase 1 (PTPMT1, Q8WUK0); Cardiolipin synthase (CRLS1, Q9UJA2); Glycerol-3-phosphate acyltransferase

## Genes in the diagram
GPAM

## Metabolites
Anteisopentadecanoyl-CoA; CDP-DG(a-15:0/i-17:0); CDP-DG(i-17:0/i-17:0); Coenzyme A; Cytidine monophosphate; Cytidine triphosphate; Dihydroxyacetone phosphate; Glycerol 3-phosphate; Hydrogen Ion; Isoheptadecanoyl-CoA; NAD; NADH; PG(16:0/16:0); Phosphate; Pyrophosphate; Water

## References
PMID 16678169, PMID 21173190, PMID 22409430, PMID 16460752, PMID 24549054, PMID 7772607, PMID 14702039, PMID 17974005